A KEGG organism pathway
Organism: Actinoplanes sichuanensis (Prokaryotes > Bacteria > Actinomycetota > Actinoplanes) (part 5 of 10)
Derived from the reference map by orthology, which does not show that the pathway is active here.

## Reaction sequence 75 (genes listed for only part of it)
Step 3: 3-Ureidopropionate <=> beta-Alanine. 3-Ureidopropionate + H2O <=> beta-Alanine + CO2 + Ammonia (R00905, EC 3.5.1.6). Catalysed by beta-ureidopropionase: Q0Z83_004390; beta-ureidopropionase / N-carbamoyl-L-amino-acid hydrolase: Q0Z83_078440.
Step 4: New starting compound: Thymine <=> (R)-5,6-Dihydrothymine. Reaction R01415 or R11026. No gene is listed for this step.
Step 5: (R)-5,6-Dihydrothymine <=> (R)-3-Ureidoisobutyrate. (R)-5,6-Dihydrothymine + H2O <=> (R)-3-Ureidoisobutyrate (R03055, EC 3.5.2.2). Catalysed by dihydropyrimidinase: hydA.
Step 6: (R)-3-Ureidoisobutyrate <=> (R)-3-Amino-2-methylpropanoate. (R)-3-Ureidoisobutyrate + H2O <=> (R)-3-Amino-2-methylpropanoate + CO2 + Ammonia (R04666, EC 3.5.1.6). Catalysed by beta-ureidopropionase: Q0Z83_004390; beta-ureidopropionase / N-carbamoyl-L-amino-acid hydrolase: Q0Z83_078440.

## Reaction sequence 76 (genes listed for only part of it)
Step 1: L-Tyrosine <=> 3-(4-Hydroxyphenyl)pyruvate. Reaction R00734 (Q0Z83_071850, cobC, hisC, tatA), as in step 3 of reaction sequence 43.
Step 2: 3-(4-Hydroxyphenyl)pyruvate <=> Homogentisate. 3-(4-Hydroxyphenyl)pyruvate + Oxygen <=> Homogentisate + CO2 (R02521, EC 1.13.11.27). Catalysed by 4-hydroxyphenylpyruvate dioxygenase: hppD (Q0Z83_050900).
Step 3: Homogentisate <=> 4-Maleylacetoacetate. Homogentisate + Oxygen <=> 4-Maleylacetoacetate (R02519, EC 1.13.11.5). Catalysed by homogentisate 1,2-dioxygenase: Q0Z83_050890.
Step 4: 4-Maleylacetoacetate <=> 4-Fumarylacetoacetate. Reaction R03181. No gene is listed for this step.
Step 5: 4-Fumarylacetoacetate <=> Acetoacetate + Fumarate. Acetoacetate + Fumarate <=> 4-Fumarylacetoacetate + H2O (R01364, EC 3.7.1.2). Catalysed by fumarylacetoacetase: fahA (Q0Z83_050870).

## Reaction sequence 77 (genes listed for only part of it)
Step 1: Sulfate <=> Adenylyl sulfate. ATP + Sulfate <=> Diphosphate + Adenylyl sulfate (R00529, EC 2.7.7.4). Catalysed by sulfate adenylyltransferase subunit 1: Q0Z83_094920; sulfate adenylyltransferase subunit 2: cysD (Q0Z83_094910); sulfate adenylyltransferase: Q0Z83_080570.
Step 2: Adenylyl sulfate <=> 3'-Phosphoadenylyl sulfate. Reaction R00509. No gene is listed for this step.
Step 3: 3'-Phosphoadenylyl sulfate <=> Sulfite. Thioredoxin + 3'-Phosphoadenylyl sulfate <=> Thioredoxin disulfide + Sulfite + Adenosine 3',5'-bisphosphate (R02021, EC 1.8.4.8). Catalysed by phosphoadenosine phosphosulfate reductase: Q0Z83_097040.
Step 4: Sulfite <=> Hydrogen sulfide. Hydrogen sulfide + 3 NADP+ + 3 H2O <=> Sulfite + 3 NADPH + 3 H+ (R00858, EC 1.8.1.2). Catalysed by sulfite reductase (NADPH) flavoprotein alpha-component: Q0Z83_068560. Alternatively: Hydrogen sulfide + 6 Oxidized ferredoxin + 3 H2O <=> Sulfite + 6 Reduced ferredoxin + 6 H+ (R00859, EC 1.8.7.1). Catalysed by sulfite reductase (ferredoxin): Q0Z83_097020.

## Reaction sequence 78 (genes listed for only part of it)
Step 1: D-Galacturonate <=> D-Tagaturonate (R01983, EC 5.3.1.12). Catalysed by glucuronate isomerase: uxaC.
Step 2: D-Tagaturonate <=> D-Altronate. D-Altronate + NAD+ <=> D-Tagaturonate + NADH + H+ (R02555, EC 1.1.1.58). Catalysed by tagaturonate reductase: Q0Z83_046570.
Step 3: D-Altronate <=> 2-Dehydro-3-deoxy-D-gluconate. Reaction R01540. No gene is listed for this step.
Step 4: 2-Dehydro-3-deoxy-D-gluconate <=> 2-Dehydro-3-deoxy-6-phospho-D-gluconate. Reaction R01541 (Q0Z83_026200, Q0Z83_045610, Q0Z83_104280), as in step 4 of reaction sequence 26.
Step 5: 2-Dehydro-3-deoxy-6-phospho-D-gluconate <=> Pyruvate + D-Glyceraldehyde 3-phosphate. Reaction R05605 (Q0Z83_026190, Q0Z83_045620, Q0Z83_104270), as in step 5 of reaction sequence 26.

## Reaction sequence 79 (genes listed for only part of it)
Step 1: GTP <=> (8S)-3',8-Cyclo-7,8-dihydroguanosine 5'-triphosphate. GTP + S-Adenosyl-L-methionine + Reduced acceptor <=> (8S)-3',8-Cyclo-7,8-dihydroguanosine 5'-triphosphate + 5'-Deoxyadenosine + L-Methionine + Acceptor (R09394, EC 4.1.99.22). Catalysed by GTP 3',8-cyclase: moaA (Q0Z83_088780).
Step 2: (8S)-3',8-Cyclo-7,8-dihydroguanosine 5'-triphosphate <=> Precursor Z. (8S)-3',8-Cyclo-7,8-dihydroguanosine 5'-triphosphate + H2O <=> Precursor Z + Diphosphate (R11372, EC 4.6.1.17). Catalysed by cyclic pyranopterin monophosphate synthase: moaC (Q0Z83_088640).
Step 3: Precursor Z <=> Molybdopterin. Precursor Z + 2 Thiocarboxy-[sulfur-carrier protein] <=> Molybdopterin + 2 Sulfur-carrier protein (R09395, EC 2.8.1.12). Catalysed by molybdopterin synthase catalytic subunit: Q0Z83_088670.
Step 4: Molybdopterin <=> Adenylated molybdopterin. Reaction R09726. No gene is listed for this step.
Step 5: Adenylated molybdopterin <=> Molybdoenzyme molybdenum cofactor. Adenylated molybdopterin + Molybdate <=> Molybdoenzyme molybdenum cofactor + AMP + H2O (R09735, EC 2.10.1.1). Catalysed by molybdopterin molybdotransferase: Q0Z83_017690, Q0Z83_029050, Q0Z83_088660, Q0Z83_094590.

## Reaction sequence 80 (genes listed for only part of it)
Step 1: AMP <=> IMP. Reaction R00181. No gene is listed for this step.
Step 2: IMP <=> Inosine. IMP + H2O <=> Inosine + Orthophosphate (R01126, EC 3.1.3.5). Catalysed by 5'-nucleotidase: Q0Z83_080880; 5'-nucleotidase: Q0Z83_070290; 5'/3'-nucleotidase: Q0Z83_074700.
Step 3: From the substrate of step 1: AMP <=> Adenosine. AMP + H2O <=> Adenosine + Orthophosphate (R00183, EC 3.1.3.5). Catalysed by 5'-nucleotidase: Q0Z83_080880; 5'-nucleotidase: Q0Z83_070290; 5'/3'-nucleotidase: Q0Z83_074700.
Step 4: Adenosine <=> Inosine. Adenosine + H2O <=> Inosine + Ammonia (R01560, EC 3.5.4.4). Catalysed by adenosine deaminase: Q0Z83_095090.
Step 5: Inosine <=> Hypoxanthine. Inosine + Orthophosphate <=> Hypoxanthine + alpha-D-Ribose 1-phosphate (R01863, EC 2.4.2.1). Catalysed by purine-nucleoside phosphorylase: deoD (Q0Z83_091060).
Step 6: Hypoxanthine <=> Xanthine. Reaction R01768 or R01769. No gene is listed for this step.
Step 7: Xanthine <=> Urate. Reaction R02103 or R02107. No gene is listed for this step.

## Reaction sequence 81 (genes listed for only part of it)
Step 1: L-Glutamate + L-Cysteine <=> gamma-L-Glutamyl-L-cysteine. ATP + L-Glutamate + L-Cysteine <=> ADP + Orthophosphate + gamma-L-Glutamyl-L-cysteine (R00894, EC 6.3.2.2). Catalysed by glutamate---cysteine ligase: egtA_1 (Q0Z83_062370), egtA_2 (Q0Z83_108330); glutamate---cysteine ligase / carboxylate-amine ligase: Q0Z83_019230, Q0Z83_046170, Q0Z83_097420, Q0Z83_103910.
Step 2: New starting compound: L-Histidine <=> Hercynine. L-Histidine + 3 S-Adenosyl-L-methionine + H+ <=> Hercynine + 3 S-Adenosyl-L-homocysteine (R01169, EC 2.1.1.44). Catalysed by L-histidine Nalpha-methyltransferase: egtD (Q0Z83_108360).
Step 3: gamma-L-Glutamyl-L-cysteine + Hercynine <=> gamma-L-Glutamyl-S-(hercyn-2-yl)-L-cysteine S-oxide. Hercynine + gamma-L-Glutamyl-L-cysteine + Oxygen <=> gamma-L-Glutamyl-S-(hercyn-2-yl)-L-cysteine S-oxide + H2O (R11013, EC 1.14.99.50). Catalysed by gamma-glutamyl hercynylcysteine S-oxide synthase: egtB (Q0Z83_108340).
Step 4: gamma-L-Glutamyl-S-(hercyn-2-yl)-L-cysteine S-oxide <=> S-(Hercyn-2-yl)-L-cysteine S-oxide. gamma-L-Glutamyl-S-(hercyn-2-yl)-L-cysteine S-oxide + H2O <=> S-(Hercyn-2-yl)-L-cysteine S-oxide + L-Glutamate (R11021, EC 3.5.1.118). Catalysed by gamma-glutamyl hercynylcysteine S-oxide hydrolase: egtC (Q0Z83_108350).
Step 5: S-(Hercyn-2-yl)-L-cysteine S-oxide <=> Ergothioneine. Reaction R11023. No gene is listed for this step.

## Reaction sequence 82 (genes listed for only part of it)
Step 1: L-Glutamate <=> 4-Aminobutanoate. Reaction R00261. No gene is listed for this step.
Step 2: 4-Aminobutanoate <=> Succinate semialdehyde. 4-Aminobutanoate + 2-Oxoglutarate <=> Succinate semialdehyde + L-Glutamate (R01648, EC 2.6.1.19). Catalysed by 4-aminobutyrate aminotransferase: Q0Z83_004410; 4-aminobutyrate aminotransferase / (S)-3-amino-2-methylpropionate transaminase / 5-aminovalerate transaminase: gabT_1 (Q0Z83_058320), gabT_2 (Q0Z83_068260).
Step 3: Succinate semialdehyde <=> Succinate. Succinate semialdehyde + NAD+ + H2O <=> Succinate + NADH + H+ (R00713, EC 1.2.1.16). Catalysed by succinate-semialdehyde dehydrogenase / glutarate-semialdehyde dehydrogenase: Q0Z83_006280, Q0Z83_018320, Q0Z83_027560, Q0Z83_054050, Q0Z83_057270, Q0Z83_068270. Alternatively: Succinate semialdehyde + NADP+ + H2O <=> Succinate + NADPH + H+ (R00714, EC 1.2.1.16, 1.2.1.79). Catalysed by succinate-semialdehyde dehydrogenase / glutarate-semialdehyde dehydrogenase: Q0Z83_006280, Q0Z83_018320, Q0Z83_027560, Q0Z83_054050, Q0Z83_057270, Q0Z83_068270.

## Reaction sequence 83 (genes listed for only part of it)
Step 1: Sedoheptulose 7-phosphate <=> D-glycero-beta-D-manno-Heptose 7-phosphate (R05645, EC 5.3.1.28). Catalysed by D-sedoheptulose 7-phosphate isomerase: Q0Z83_056190.
Step 2: D-glycero-beta-D-manno-Heptose 7-phosphate <=> D-glycero-beta-D-manno-Heptose 1,7-bisphosphate. ATP + D-glycero-beta-D-manno-Heptose 7-phosphate <=> ADP + D-glycero-beta-D-manno-Heptose 1,7-bisphosphate (R05646, EC 2.7.1.167). Catalysed by D-beta-D-heptose 7-phosphate kinase / D-beta-D-heptose 1-phosphate adenosyltransferase: Q0Z83_056180.
Step 3: D-glycero-beta-D-manno-Heptose 1,7-bisphosphate <=> D-glycero-beta-D-manno-Heptose 1-phosphate. Reaction R05647. No gene is listed for this step.
Step 4: D-glycero-beta-D-manno-Heptose 1-phosphate <=> ADP-D-glycero-beta-D-manno-heptose. ATP + D-glycero-beta-D-manno-Heptose 1-phosphate <=> Diphosphate + ADP-D-glycero-beta-D-manno-heptose (R05644, EC 2.7.7.70). Catalysed by D-beta-D-heptose 7-phosphate kinase / D-beta-D-heptose 1-phosphate adenosyltransferase: Q0Z83_056180.
Step 5: ADP-D-glycero-beta-D-manno-heptose <=> ADP-L-glycero-beta-D-manno-heptose. Reaction R05176. No gene is listed for this step.

## Reaction sequence 84 (genes listed for only part of it)
Step 1: Tetrahydrofolate <=> 5,10-Methylenetetrahydrofolate. Reaction R00945 (Q0Z83_083580, Q0Z83_097890), as in step 4 of reaction sequence 73.
Step 2: 5,10-Methylenetetrahydrofolate <=> 5,10-Methenyltetrahydrofolate. 5,10-Methylenetetrahydrofolate + NADP+ <=> 5,10-Methenyltetrahydrofolate + NADPH (R01220, EC 1.5.1.5). Catalysed by methylenetetrahydrofolate dehydrogenase (NADP+) / methenyltetrahydrofolate cyclohydrolase: Q0Z83_101590.
Step 3: 5,10-Methenyltetrahydrofolate <=> 10-Formyltetrahydrofolate. 5,10-Methenyltetrahydrofolate + H2O <=> 10-Formyltetrahydrofolate + H+ (R01655, EC 3.5.4.9). Catalysed by methylenetetrahydrofolate dehydrogenase (NADP+) / methenyltetrahydrofolate cyclohydrolase: Q0Z83_101590.
Step 4: 10-Formyltetrahydrofolate <=> Tetrahydrofolate. Reaction R00943. No gene is listed for this step.

## Reaction sequence 85 (genes listed for only part of it)
Step 1: L-Histidine <=> Urocanate. L-Histidine <=> Urocanate + Ammonia (R01168, EC 4.3.1.3). Catalysed by histidine ammonia-lyase: Q0Z83_011160, hutH (Q0Z83_078470).
Step 2: Urocanate <=> 4-Imidazolone-5-propanoate. 4-Imidazolone-5-propanoate <=> Urocanate + H2O (R02914, EC 4.2.1.49). Catalysed by urocanate hydratase: hutU (Q0Z83_078430).
Step 3: 4-Imidazolone-5-propanoate <=> N-Formimino-L-glutamate. 4-Imidazolone-5-propanoate + H2O <=> N-Formimino-L-glutamate (R02288, EC 3.5.2.7). Catalysed by imidazolonepropionase: hutI (Q0Z83_078460).
Step 4: N-Formimino-L-glutamate <=> N-Formyl-L-glutamate. Reaction R02286. No gene is listed for this step.
Step 5: N-Formyl-L-glutamate <=> L-Glutamate. Reaction R00525. No gene is listed for this step.

## Reaction sequence 86
Step 1: Propanoyl-CoA <=> (S)-Methylmalonyl-CoA. ATP + Propanoyl-CoA + HCO3- <=> ADP + Orthophosphate + (S)-Methylmalonyl-CoA (R01859, EC 6.4.1.3). Catalysed by acetyl-CoA/propionyl-CoA/long-chain acyl-CoA carboxylase, biotin carboxylase, biotin carboxyl carrier protein: Q0Z83_095400; acetyl-CoA/propionyl-CoA carboxylase carboxyl transferase subunit: Q0Z83_074610; propionyl-CoA/long-chain acyl-CoA carboxylase carboxyl transferase subunit: Q0Z83_095480.
Step 2: (S)-Methylmalonyl-CoA <=> (R)-Methylmalonyl-CoA. (R)-Methylmalonyl-CoA <=> (S)-Methylmalonyl-CoA (R02765, EC 5.1.99.1). Catalysed by methylmalonyl-CoA/ethylmalonyl-CoA epimerase: mce (Q0Z83_098220).
Step 3: (R)-Methylmalonyl-CoA <=> Succinyl-CoA (R00833, EC 5.4.99.2). Catalysed by methylmalonyl-CoA mutase, N-terminal domain: Q0Z83_095290.

## Reaction sequence 87 (genes listed for only part of it)
Step 1: Nitrate <=> Nitrite. Reaction R00798 (Q0Z83_012960, Q0Z83_050160, narH_1, narH_2, Q0Z83_057520, narI, Q0Z83_050130), as in step 1 of reaction sequence 35.
Step 2: Nitrite <=> Nitric oxide. Nitric oxide + H2O + Ferricytochrome c <=> Nitrite + Ferrocytochrome c + H+ (R00783, EC 1.7.2.1). Catalysed by nitrite reductase (NO-forming): Q0Z83_012680. Alternatively: Nitric oxide + H2O + Oxidized azurin <=> Nitrite + Reduced azurin + H+ (R00785, EC 1.7.2.1). Catalysed by nitrite reductase (NO-forming): Q0Z83_012680.
Step 3: Nitric oxide <=> Nitrous oxide. Reaction R00294. No gene is listed for this step.
Step 4: Nitrous oxide <=> Nitrogen. Reaction R02804. No gene is listed for this step.

## Reaction sequence 88 (genes listed for only part of it)
Step 1: Pyruvate <=> (R)-2-Methylmalate. Reaction R07399. No gene is listed for this step.
Step 2: (R)-2-Methylmalate <=> 2-Methylmaleate. (R)-2-Methylmalate <=> 2-Methylmaleate + H2O (R03896, EC 4.2.1.35). Catalysed by 3-isopropylmalate/(R)-2-methylmalate dehydratase large subunit: leuC; 3-isopropylmalate/(R)-2-methylmalate dehydratase small subunit: leuD.
Step 3: 2-Methylmaleate <=> D-erythro-3-Methylmalate. 2-Methylmaleate + H2O <=> D-erythro-3-Methylmalate (R03898, EC 4.2.1.35). Catalysed by 3-isopropylmalate/(R)-2-methylmalate dehydratase large subunit: leuC; 3-isopropylmalate/(R)-2-methylmalate dehydratase small subunit: leuD.
Step 4: D-erythro-3-Methylmalate <=> 2-Oxobutanoate. 2-Oxobutanoate + CO2 + NADH + H+ <=> D-erythro-3-Methylmalate + NAD+ (R00994, EC 1.1.1.85). Catalysed by 3-isopropylmalate dehydrogenase: Q0Z83_098920.

## Reaction sequence 89 (genes listed for only part of it)
Step 1: 5-(2-Hydroxyethyl)-4-methylthiazole <=> 4-Methyl-5-(2-phosphooxyethyl)thiazole. Reaction R04448. No gene is listed for this step.
Step 2: New starting compound: 4-Amino-5-hydroxymethyl-2-methylpyrimidine <=> 4-Amino-2-methyl-5-(phosphooxymethyl)pyrimidine. ATP + 4-Amino-5-hydroxymethyl-2-methylpyrimidine <=> ADP + 4-Amino-2-methyl-5-(phosphooxymethyl)pyrimidine (R03471, EC 2.7.1.49). Catalysed by hydroxymethylpyrimidine/phosphomethylpyrimidine kinase: thiD.
Step 3: 4-Amino-2-methyl-5-(phosphooxymethyl)pyrimidine <=> 4-Amino-5-hydroxymethyl-2-methylpyrimidine diphosphate. Reaction R04509 (thiD), as in step 7 of reaction sequence 63.
Step 4: 4-Amino-5-hydroxymethyl-2-methylpyrimidine diphosphate + 4-Methyl-5-(2-phosphooxyethyl)thiazole <=> Thiamin monophosphate. 4-Amino-5-hydroxymethyl-2-methylpyrimidine diphosphate + 4-Methyl-5-(2-phosphooxyethyl)thiazole <=> Diphosphate + Thiamin monophosphate (R03223, EC 2.5.1.3). Catalysed by thiamine-phosphate pyrophosphorylase: Q0Z83_081580, thiE.

## Reaction sequence 90 (genes listed for only part of it)
Step 1: 3-Phospho-D-glycerate <=> 3-Phosphonooxypyruvate. 3-Phospho-D-glycerate + NAD+ <=> 3-Phosphonooxypyruvate + NADH + H+ (R01513, EC 1.1.1.95). Catalysed by D-3-phosphoglycerate dehydrogenase / 2-oxoglutarate reductase: serA_1 (Q0Z83_077280), serA_2 (Q0Z83_098790).
Step 2: 3-Phosphonooxypyruvate <=> O-Phospho-L-serine. O-Phospho-L-serine + 2-Oxoglutarate <=> 3-Phosphonooxypyruvate + L-Glutamate (R04173, EC 2.6.1.52). Catalysed by phosphoserine aminotransferase: serC (Q0Z83_084280).
Step 3: O-Phospho-L-serine <=> L-Serine. Reaction R00582. No gene is listed for this step.

## Reaction sequence 91 (genes listed for only part of it)
Step 1: L-Arginine <=> Agmatine. L-Arginine <=> Agmatine + CO2 (R00566, EC 4.1.1.19). Catalysed by arginine decarboxylase: Q0Z83_021110.
Step 2: Agmatine <=> Putrescine. Reaction R01157. No gene is listed for this step.
Step 3: New starting compound: S-Adenosyl-L-methionine <=> S-Adenosylmethioninamine. S-Adenosyl-L-methionine + H+ <=> S-Adenosylmethioninamine + CO2 (R00178, EC 4.1.1.50). Catalysed by S-adenosylmethionine decarboxylase: speD (Q0Z83_078370).
Step 4: S-Adenosylmethioninamine + Putrescine <=> Spermidine. Reaction R01920. No gene is listed for this step.

## Reaction sequence 92 (genes listed for only part of it)
Step 1: Toluene <=> Benzyl alcohol. Reaction R02550. No gene is listed for this step.
Step 2: Benzyl alcohol <=> Benzaldehyde. Benzyl alcohol + NAD+ <=> Benzaldehyde + NADH + H+ (R01763, EC 1.1.1.90). Catalysed by aryl-alcohol dehydrogenase: Q0Z83_024230, Q0Z83_035590, Q0Z83_053210.
Step 3: Benzaldehyde <=> Benzoate. Benzaldehyde + NAD+ + H2O <=> Benzoate + NADH + H+ (R01419, EC 1.2.1.28). Catalysed by benzaldehyde dehydrogenase (NAD): Q0Z83_035600.

## Reaction sequence 93
Step 1: Starch <=> D-Glucose 1-phosphate. Starch + Orthophosphate <=> Amylose + D-Glucose 1-phosphate (R02111, EC 2.4.1.1). Catalysed by glycogen phosphorylase: Q0Z83_103200; 4-alpha-glucanotransferase: malQ_1 (Q0Z83_018920), malQ_2 (Q0Z83_096820).
Step 2: D-Glucose 1-phosphate <=> D-Glucose 6-phosphate (R08639, EC 5.4.2.2). Catalysed by phosphoglucomutase: pgm.

## Reaction sequence 94 (genes listed for only part of it)
Step 1: GMP <=> Guanosine. GMP + H2O <=> Guanosine + Orthophosphate (R01227, EC 3.1.3.5). Catalysed by 5'-nucleotidase: Q0Z83_080880; 5'-nucleotidase: Q0Z83_070290; 5'/3'-nucleotidase: Q0Z83_074700.
Step 2: Guanosine <=> Guanine. Guanosine + Orthophosphate <=> Guanine + alpha-D-Ribose 1-phosphate (R02147, EC 2.4.2.1). Catalysed by purine-nucleoside phosphorylase: deoD.
Step 3: Guanine <=> Xanthine. Reaction R01676. No gene is listed for this step.
Step 4: Xanthine <=> Urate. Reaction R02103 or R02107. No gene is listed for this step.

## Reaction sequence 95 (genes listed for only part of it)
Step 1: Lycopene <=> gamma-Carotene (R05341, EC 5.5.1.19). Catalysed by lycopene beta-cyclase: Q0Z83_036970.
Step 2: gamma-Carotene <=> beta-Carotene (R03824, EC 5.5.1.19). Catalysed by lycopene beta-cyclase: Q0Z83_036970.
Step 3: beta-Carotene => beta-Cryptoxanthin. Reaction R07558. No gene is listed for this step.
Step 4: beta-Cryptoxanthin => Zeaxanthin. Reaction R07559. No gene is listed for this step.

## Further reactions
- Acetoacetyl-[acp] <=> (3R)-3-Hydroxybutanoyl-[acyl-carrier protein]. (3R)-3-Hydroxybutanoyl-[acyl-carrier protein] + NADP+ <=> Acetoacetyl-[acp] + NADPH + H+ (R04533, EC 1.1.1.100). Catalysed by 3-oxoacyl-[acyl-carrier protein] reductase: Q0Z83_002650, scbB (Q0Z83_015210), Q0Z83_034380, Q0Z83_035800, fabG_2 (Q0Z83_059020), Q0Z83_065470, Q0Z83_070540, Q0Z83_083930, Q0Z83_094360, fabG_3 (Q0Z83_097480), Q0Z83_102270.
- Butyryl-[acp] + Malonyl-[acyl-carrier protein] <=> 3-Oxohexanoyl-[acp]. Butyryl-[acp] + Malonyl-[acyl-carrier protein] <=> 3-Oxohexanoyl-[acp] + CO2 + Acyl-carrier protein (R04952, EC 2.3.1.179). Catalysed by 3-oxoacyl-[acyl-carrier-protein] synthase II: Q0Z83_074600.
- 3-Oxohexanoyl-[acp] <=> (3R)-3-Hydroxyhexanoyl-[acyl-carrier protein]. (3R)-3-Hydroxyhexanoyl-[acyl-carrier protein] + NADP+ <=> 3-Oxohexanoyl-[acp] + NADPH + H+ (R04953, EC 1.1.1.100). Catalysed by 3-oxoacyl-[acyl-carrier protein] reductase: Q0Z83_002650, scbB, Q0Z83_034380, Q0Z83_035800, fabG_2, Q0Z83_065470, Q0Z83_070540, Q0Z83_083930, Q0Z83_094360, fabG_3, Q0Z83_102270.
- Hexanoyl-[acp] + Malonyl-[acyl-carrier protein] <=> 3-Oxooctanoyl-[acp]. Hexanoyl-[acp] + Malonyl-[acyl-carrier protein] <=> 3-Oxooctanoyl-[acp] + CO2 + Acyl-carrier protein (R04957, EC 2.3.1.179). Catalysed by 3-oxoacyl-[acyl-carrier-protein] synthase II: Q0Z83_074600.
- 3-Oxooctanoyl-[acp] <=> (3R)-3-Hydroxyoctanoyl-[acyl-carrier protein]. (3R)-3-Hydroxyoctanoyl-[acyl-carrier protein] + NADP+ <=> 3-Oxooctanoyl-[acp] + NADPH + H+ (R04536, EC 1.1.1.100). Catalysed by 3-oxoacyl-[acyl-carrier protein] reductase: Q0Z83_002650, scbB, Q0Z83_034380, Q0Z83_035800, fabG_2, Q0Z83_065470, Q0Z83_070540, Q0Z83_083930, Q0Z83_094360, fabG_3, Q0Z83_102270.
- Octanoyl-[acp] + Malonyl-[acyl-carrier protein] <=> 3-Oxodecanoyl-[acp]. Octanoyl-[acp] + Malonyl-[acyl-carrier protein] <=> 3-Oxodecanoyl-[acp] + CO2 + Acyl-carrier protein (R04960, EC 2.3.1.179). Catalysed by 3-oxoacyl-[acyl-carrier-protein] synthase II: Q0Z83_074600.
- 3-Oxodecanoyl-[acp] <=> (3R)-3-Hydroxydecanoyl-[acyl-carrier protein]. (3R)-3-Hydroxydecanoyl-[acyl-carrier protein] + NADP+ <=> 3-Oxodecanoyl-[acp] + NADPH (R04534, EC 1.1.1.100). Catalysed by 3-oxoacyl-[acyl-carrier protein] reductase: Q0Z83_002650, scbB, Q0Z83_034380, Q0Z83_035800, fabG_2, Q0Z83_065470, Q0Z83_070540, Q0Z83_083930, Q0Z83_094360, fabG_3, Q0Z83_102270.
- Decanoyl-[acp] + Malonyl-[acyl-carrier protein] <=> 3-Oxododecanoyl-[acp]. Decanoyl-[acp] + Malonyl-[acyl-carrier protein] <=> 3-Oxododecanoyl-[acp] + CO2 + Acyl-carrier protein (R04963, EC 2.3.1.179). Catalysed by 3-oxoacyl-[acyl-carrier-protein] synthase II: Q0Z83_074600.
- 3-Oxododecanoyl-[acp] <=> (3R)-3-Hydroxydodecanoyl-[acyl-carrier protein]. (3R)-3-Hydroxydodecanoyl-[acyl-carrier protein] + NADP+ <=> 3-Oxododecanoyl-[acp] + NADPH + H+ (R04964, EC 1.1.1.100). Catalysed by 3-oxoacyl-[acyl-carrier protein] reductase: Q0Z83_002650, scbB, Q0Z83_034380, Q0Z83_035800, fabG_2, Q0Z83_065470, Q0Z83_070540, Q0Z83_083930, Q0Z83_094360, fabG_3, Q0Z83_102270.
- Dodecanoyl-[acyl-carrier protein] + Malonyl-[acyl-carrier protein] <=> 3-Oxotetradecanoyl-[acp]. Dodecanoyl-[acyl-carrier protein] + Malonyl-[acyl-carrier protein] <=> 3-Oxotetradecanoyl-[acp] + CO2 + Acyl-carrier protein (R04726, EC 2.3.1.179). Catalysed by 3-oxoacyl-[acyl-carrier-protein] synthase II: Q0Z83_074600.
- 3-Oxotetradecanoyl-[acp] <=> (3R)-3-Hydroxytetradecanoyl-[acyl-carrier protein]. (3R)-3-Hydroxytetradecanoyl-[acyl-carrier protein] + NADP+ <=> 3-Oxotetradecanoyl-[acp] + NADPH + H+ (R04566, EC 1.1.1.100). Catalysed by 3-oxoacyl-[acyl-carrier protein] reductase: Q0Z83_002650, scbB, Q0Z83_034380, Q0Z83_035800, fabG_2, Q0Z83_065470, Q0Z83_070540, Q0Z83_083930, Q0Z83_094360, fabG_3, Q0Z83_102270.
- Tetradecanoyl-[acp] + Malonyl-[acyl-carrier protein] <=> 3-Oxohexadecanoyl-[acp]. Tetradecanoyl-[acp] + Malonyl-[acyl-carrier protein] <=> 3-Oxohexadecanoyl-[acp] + CO2 + Acyl-carrier protein (R04968, EC 2.3.1.179). Catalysed by 3-oxoacyl-[acyl-carrier-protein] synthase II: Q0Z83_074600.
- 3-Oxohexadecanoyl-[acp] <=> (3R)-3-Hydroxypalmitoyl-[acyl-carrier protein]. (3R)-3-Hydroxypalmitoyl-[acyl-carrier protein] + NADP+ <=> 3-Oxohexadecanoyl-[acp] + NADPH + H+ (R04543, EC 1.1.1.100). Catalysed by 3-oxoacyl-[acyl-carrier protein] reductase: Q0Z83_002650, scbB, Q0Z83_034380, Q0Z83_035800, fabG_2, Q0Z83_065470, Q0Z83_070540, Q0Z83_083930, Q0Z83_094360, fabG_3, Q0Z83_102270.
- 3-Oxopropanoate <=> 3-Hydroxypropanoate. 3-Hydroxypropanoate + NADP+ <=> 3-Oxopropanoate + NADPH + H+ (R09289, EC 1.1.1.-). Catalysed by 3-hydroxypropanoate dehydrogenase: Q0Z83_090690.
- 3-Hydroxypropionyl-CoA <=> Propenoyl-CoA. 3-Hydroxypropionyl-CoA <=> Propenoyl-CoA + H2O (R03045, EC 4.2.1.17). Catalysed by enoyl-CoA hydratase: Q0Z83_098420; 3-hydroxyacyl-CoA dehydrogenase / enoyl-CoA hydratase / 3-hydroxybutyryl-CoA epimerase: Q0Z83_109460.
- 7,9,12-Octaketide intermediate 3 <=> Octaketide bicyclic intermediate. 7,9,12-Octaketide intermediate 3 <=> Octaketide bicyclic intermediate + H2O (R09305, EC 4.-.-.-). Catalysed by cyclase: Q0Z83_026930.
- Long-chain trans-2-enoyl-[acyl-carrier protein] => Long-chain acyl-[acyl-carrier protein]. Long-chain acyl-[acyl-carrier protein] + NAD+ <=> Long-chain trans-2-enoyl-[acyl-carrier protein] + NADH + H+ (R13261, EC 1.3.1.118). Catalysed by meromycolic acid enoyl-[acyl-carrier protein] reductase: fabI (Q0Z83_070310).
- Very-long-chain trans-2-enoyl-[acyl-carrier protein] => Very-long-chain acyl-[acyl-carrier protein]. Very-long-chain acyl-[acyl-carrier protein] + NAD+ <=> Very-long-chain trans-2-enoyl-[acyl-carrier protein] + NADH + H+ (R13265, EC 1.3.1.118). Catalysed by meromycolic acid enoyl-[acyl-carrier protein] reductase: fabI.
- Ultra-long-chain mono-unsaturated trans-2-enoyl-[acyl-carrier protein] <=> Ultra-long-chain mono-unsaturated acyl-[acyl-carrier protein]. Ultra-long-chain mono-unsaturated acyl-[acyl-carrier protein] + NAD+ <=> Ultra-long-chain mono-unsaturated trans-2-enoyl-[acyl-carrier protein] + NADH + H+ (R13269, EC 1.3.1.118). Catalysed by meromycolic acid enoyl-[acyl-carrier protein] reductase: fabI.
- Ultra-long-chain di-unsaturated trans-2-enoyl-[acyl-carrier protein] <=> Ultra-long-chain di-unsaturated acyl-[acyl-carrier protein]. Ultra-long-chain di-unsaturated acyl-[acyl-carrier protein] + NAD+ <=> Ultra-long-chain di-unsaturated trans-2-enoyl-[acyl-carrier protein] + NADH + H+ (R13273, EC 1.3.1.118). Catalysed by meromycolic acid enoyl-[acyl-carrier protein] reductase: fabI.
- 2-Hydroxymuconate semialdehyde <=> 2-Hydroxymuconate. 2-Hydroxymuconate semialdehyde + NAD+ + H2O <=> 2-Hydroxymuconate + NADH + H+ (R02762, EC 1.2.1.85). Catalysed by aminomuconate-semialdehyde/2-hydroxymuconate-6-semialdehyde dehydrogenase: Q0Z83_068140.
- 2-Hydroxymuconate <=> gamma-Oxalocrotonate (R03966, EC 5.3.2.6). Catalysed by 4-oxalocrotonate tautomerase: Q0Z83_045710.
- 2-Hydroxy-2,4-pentadienoate <=> 4-Hydroxy-2-oxopentanoate. 2-Hydroxy-2,4-pentadienoate + H2O <=> 4-Hydroxy-2-oxopentanoate (R02601, EC 4.2.1.80). Catalysed by 2-keto-4-pentenoate hydratase: Q0Z83_065650.
- 4-Hydroxy-2-oxopentanoate <=> Pyruvate + Acetaldehyde. Acetaldehyde + Pyruvate <=> 4-Hydroxy-2-oxopentanoate (R00750, EC 4.1.3.39). Catalysed by 4-hydroxy 2-oxovalerate aldolase: dmpG (Q0Z83_065630).
- Acetaldehyde <=> Acetyl-CoA. Acetaldehyde + CoA + NAD+ <=> Acetyl-CoA + NADH + H+ (R00228, EC 1.2.1.10). Catalysed by acetaldehyde dehydrogenase / alcohol dehydrogenase: adhE (Q0Z83_080730); acetaldehyde dehydrogenase: Q0Z83_065640.
- 2-Hydroxy-5-methyl-cis,cis-muconic semialdehyde <=> 2-Hydroxy-5-methyl-cis,cis-muconate. 2-Hydroxy-5-methyl-cis,cis-muconic semialdehyde + NAD+ + H2O <=> 2-Hydroxy-5-methyl-cis,cis-muconate + NADH + H+ (R05353, EC 1.2.1.85). Catalysed by aminomuconate-semialdehyde/2-hydroxymuconate-6-semialdehyde dehydrogenase: Q0Z83_068140.
- 2-Hydroxy-5-methyl-cis,cis-muconate <=> 2-Oxo-5-methyl-cis-muconate (R05389, EC 5.3.2.6). Catalysed by 4-oxalocrotonate tautomerase: Q0Z83_045710.
- OPC8-CoA <=> trans-2-Enoyl-OPC8-CoA. OPC8-CoA + FAD <=> trans-2-Enoyl-OPC8-CoA + FADH2 (R07888, EC 1.3.3.6). Catalysed by acyl-CoA oxidase: Q0Z83_063190.
- 3-Oxo-OPC8-CoA <=> OPC6-CoA. OPC6-CoA + Acetyl-CoA <=> CoA + 3-Oxo-OPC8-CoA (R07891, EC 2.3.1.16). Catalysed by acetyl-CoA acyltransferase: Q0Z83_101710.
- OPC6-CoA <=> trans-2-Enoyl-OPC6-CoA. OPC6-CoA + FAD <=> trans-2-Enoyl-OPC6-CoA + FADH2 (R07892, EC 1.3.3.6). Catalysed by acyl-CoA oxidase: Q0Z83_063190.
- 3-Oxo-OPC6-CoA <=> OPC4-CoA. OPC4-CoA + Acetyl-CoA <=> CoA + 3-Oxo-OPC6-CoA (R07895, EC 2.3.1.16). Catalysed by acetyl-CoA acyltransferase: Q0Z83_101710.
- OPC4-CoA <=> trans-2-Enoyl-OPC4-CoA. OPC4-CoA + FAD <=> trans-2-Enoyl-OPC4-CoA + FADH2 (R07896, EC 1.3.3.6). Catalysed by acyl-CoA oxidase: Q0Z83_063190.
- 3-Oxo-OPC4-CoA <=> (+)-7-Isojasmonic acid CoA. (+)-7-Isojasmonic acid CoA + Acetyl-CoA <=> CoA + 3-Oxo-OPC4-CoA (R07899, EC 2.3.1.16). Catalysed by acetyl-CoA acyltransferase: Q0Z83_101710.
- L-Tyrosine <=> 4-Coumarate. L-Tyrosine <=> 4-Coumarate + Ammonia (R00737, EC 4.3.1.23). Catalysed by tyrosine ammonia-lyase: Q0Z83_023970.
- (2S)-Ethylmalonyl-CoA <=> (2R)-Ethylmalonyl-CoA (R09979, EC 5.1.99.1). Catalysed by methylmalonyl-CoA/ethylmalonyl-CoA epimerase: mce.
- 2-Oxoglutarate <=> L-Glutamate. L-Glutamate + NADP+ + H2O <=> 2-Oxoglutarate + Ammonia + NADPH + H+ (R00248, EC 1.4.1.13). Catalysed by glutamate synthase (NADPH) large chain: gltB_1 (Q0Z83_025430), gltB_2 (Q0Z83_071530); glutamate synthase (NADPH) small chain: Q0Z83_071520.
- D-Erythrose 4-phosphate + Glycerone phosphate <=> Sedoheptulose 1,7-bisphosphate. Sedoheptulose 1,7-bisphosphate <=> Glycerone phosphate + D-Erythrose 4-phosphate (R01829, EC 4.1.2.13). Catalysed by fructose-bisphosphate aldolase, class II: fbaA.
- 5'-Methylthioadenosine <=> S-Methyl-5-thio-D-ribose 1-phosphate. 5'-Methylthioadenosine + Orthophosphate <=> Adenine + S-Methyl-5-thio-D-ribose 1-phosphate (R01402, EC 2.4.2.28). Catalysed by 5'-methylthioadenosine phosphorylase: Q0Z83_079030.
- S-Methyl-5-thio-D-ribose 1-phosphate <=> S-Methyl-5-thio-D-ribulose 1-phosphate (R04420, EC 5.3.1.23). Catalysed by methylthioribose-1-phosphate isomerase: mtnA (Q0Z83_090990).
- 4-Methylthio-2-oxobutanoic acid <=> L-Methionine. 4-Methylthio-2-oxobutanoic acid + L-Glutamate <=> L-Methionine + 2-Oxoglutarate (R07396, EC 2.6.1.57). Catalysed by aromatic-amino-acid transaminase: tatA.
- Cobalt-sirohydrochlorin <=> Cobalt-factor III. Cobalt-sirohydrochlorin + S-Adenosyl-L-methionine <=> Cobalt-factor III + S-Adenosyl-L-homocysteine (R05808, EC 2.1.1.151). Catalysed by precorrin-2 C20-methyltransferase / precorrin-3B C17-methyltransferase: Q0Z83_103380.
- Cobalt-precorrin 4 <=> Cobalt-precorrin 5A. Cobalt-precorrin 4 + S-Adenosyl-L-methionine <=> Cobalt-precorrin 5A + S-Adenosyl-L-homocysteine (R05810, EC 2.1.1.271). Catalysed by precorrin-4/cobalt-precorrin-4 C11-methyltransferase: cobM.
- Cobalt-precorrin 6 <=> Cobalt-dihydro-precorrin 6. Cobalt-precorrin 6 + NADH + H+ <=> Cobalt-dihydro-precorrin 6 + NAD+ (R05812, EC 1.3.1.106). Catalysed by precorrin-6A/cobalt-precorrin-6A reductase: Q0Z83_102600.
- Cobalt-dihydro-precorrin 6 <=> Cobalt-precorrin 7. Cobalt-dihydro-precorrin 6 + S-Adenosyl-L-methionine <=> Cobalt-precorrin 7 + S-Adenosyl-L-homocysteine + CO2 (R07774, EC 2.1.1.196). Catalysed by precorrin-6B C5,15-methyltransferase / cobalt-precorrin-6B C5,C15-methyltransferase: Q0Z83_102620.
- Cobalt-precorrin 7 <=> Cobalt-precorrin 8. Cobalt-precorrin 7 + S-Adenosyl-L-methionine <=> Cobalt-precorrin 8 + S-Adenosyl-L-homocysteine (R07775, EC 2.1.1.289). Catalysed by precorrin-6B C5,15-methyltransferase / cobalt-precorrin-6B C5,C15-methyltransferase: Q0Z83_102620.
- Cobalt-precorrin 8 <=> Cobyrinate (R05814, EC 5.4.99.60). Catalysed by precorrin-8X/cobalt-precorrin-8 methylmutase: Q0Z83_103390.

Name of this pathway: Metabolic pathways - Actinoplanes sichuanensis
KEGG pathway asic01100
